One subsystem of Path2Models BMID000000140702, a genome-scale metabolic model of Lactobacillus crispatus (strain ST1): 4 reactions and 2 genes.
The model assigns no subsystems; reactions are grouped by the KEGG pathway of their KEGG reaction, so a group may be only a fragment of its pathway. Arrows are two-way because the pipeline did not curate directions.

- H(+) + 3-Oxostearoyl-[acp] + NADPH <-> 3-Hydroxyoctadecanoyl-[acp] + NADP(+) in the intracellular. R07763 (EC 1.1.1.100), encoded by LCRIS_00671 or LCRIS_00932.
- H(+) + 3-oxooctadecanoyl-CoA(4-) + NADPH <-> 3-hydroxyoctadecanoyl-CoA(4-) + NADP(+) in the intracellular. R07759 (EC 1.1.1.-, 1.1.1.211, 1.1.1.330), encoded by LCRIS_00671 or LCRIS_00932.
- H2O + palmitoyl-CoA <-> H(+) + palmitate + CoA in the intracellular. Palmitoyl-CoA hydrolase (EC 3.1.2.2, 3.1.2.22), no gene assigned.
- H2O + stearoyl-CoA(4-) <-> H(+) + CoA + stearate in the intracellular. Stearoyl-CoA hydrolase (EC 3.1.2.2, 3.1.2.20), no gene assigned.

Genes: LCRIS_00671, LCRIS_00932

Subsystem: Biosynthesis of unsaturated fatty acids